Path2Models BMID000000141500: Amino sugar and nucleotide sugar metabolism
Organism: Enterobacter cloacae (strain SCF1)
49 reactions and 91 genes.
The model assigns no subsystems; reactions are grouped by the KEGG pathway of their KEGG reaction, so a group may be only a fragment of its pathway. Arrows are two-way because the pipeline did not curate directions.

1. GDP-L-fucose:NADP+ 4-oxidoreductase (3,5-epimerizing), EC 1.1.1.271
   H(+) + GDP-4-dehydro-6-deoxy-alpha-D-mannose(2-) + NADPH <-> GDP-beta-L-fucose(2-) + NADP(+)  (intracellular)
   Genes: Entcl_1638

2. UDP-N-acetylmuramate:NADP+ oxidoreductase, EC 1.1.1.158
   H(+) + UDP-N-acetyl-3-O-(1-carboxylatovinyl)-alpha-D-glucosamine + NADPH <-> NADP(+) + UDP-N-acetyl-alpha-D-muramate  (intracellular)
   Genes: Entcl_4187 or MetaCyc_GH9V_4276_MONOMER

3. UDP-N-acetylmuramate:NADP+ oxidoreductase, EC 1.1.1.158
   H(+) + NADH(2-) + UDP-N-acetyl-3-O-(1-carboxylatovinyl)-alpha-D-glucosamine <-> UDP-N-acetyl-alpha-D-muramate + NAD(+)  (intracellular)
   Genes: Entcl_4187

4. UDP-glucose:NAD+ 6-oxidoreductase, EC 1.1.1.22
   H2O + UDP-D-glucose(2-) + 2 NAD(+) <-> 3 H(+) + 2 NADH(2-) + UDP-alpha-D-glucuronate(3-)  (intracellular)
   Genes: Entcl_1665 or MetaCyc_GH9V_1701_MONOMER

5. UDP-N-acetyl-D-mannosamine:NAD+ 1-oxidoreductase, EC 1.1.1.336
   H2O + 2 NAD(+) + UDP-N-acetyl-alpha-D-mannosamine <-> 3 H(+) + 2 NADH(2-) + UDP-N-acetyl-alpha-D-mannosaminouronate  (intracellular)
   Genes: Entcl_4242

6. R07658, EC 1.1.1.305
   NAD(+) + UDP-alpha-D-glucuronate(3-) <-> NADH(2-) + CO(2) + UDP-beta-L-threo-pentopyranos-4-ulose(2-)  (intracellular)
   Genes: Entcl_0249

7. R07659, EC 2.6.1.87
   UDP-4-amino-4-deoxy-beta-L-arabinose + 2-oxoglutarate <-> UDP-beta-L-threo-pentopyranos-4-ulose(2-) + L-glutamate  (intracellular)
   Genes: Entcl_0247

8. L-glutamine:D-fructose-6-phosphate isomerase (deaminating), EC 2.6.1.16
   L-glutamine zwitterion + beta-D-fructofuranose 6-phosphate(2-) <-> 2-ammonio-2-deoxy-D-glucopyranose 6-phosphate(1-) + L-glutamate  (intracellular)
   Genes: Entcl_4424 or Entcl_2672 or Entcl_3137 or Entcl_4298 or MetaCyc_GH9V_4533_MONOMER

9. D-glucosamine-6-phosphate aminohydrolase (ketol isomerizing), EC 3.5.99.6
   H2O + 2-ammonio-2-deoxy-D-glucopyranose 6-phosphate(1-) <-> NH4(+) + beta-D-fructofuranose 6-phosphate(2-)  (intracellular)
   Genes: Entcl_3137 or Entcl_4298 or Entcl_2672 or Entcl_4424 or MetaCyc_GH9V_3194_MONOMER or MetaCyc_GH9V_4403_MONOMER

10. alpha-D-Glucose 6-phosphate ketol-isomerase, EC 5.3.1.9
   beta-D-fructofuranose 6-phosphate(2-) <-> alpha-D-glucose 6-phosphate(2-)  (intracellular)
   Genes: Entcl_3693 or Entcl_3694 or Entcl_4141 or MetaCyc_GH9V_3767_MONOMER or MetaCyc_GH9V_3768_MONOMER or MetaCyc_GH9V_4222_MONOMER

11. Protein-N(pai)-phosphohistidine:sugar N(pai)-phosphotransferase, EC 2.7.1.69
   2 H(+) + alpha-D-glucose 6-phosphate(2-) + Protein histidine <-> D-glucopyranose + Protein N(pi)-phospho-L-histidine  (intracellular)
   Genes: Entcl_0555 or Entcl_0938 or Entcl_1337 or Entcl_2209 or Entcl_2692

12. Protein-N(pai)-phosphohistidine:sugar N(pai)-phosphotransferase, EC 2.7.1.69
   2 H(+) + D-mannopyranose 6-phosphate(2-) + Protein histidine <-> D-mannopyranose + Protein N(pi)-phospho-L-histidine  (intracellular)
   Genes: Entcl_1974 or Entcl_1975 or Entcl_1976 or Entcl_3690 or Entcl_3691 or Entcl_3811 or Entcl_3812 or Entcl_3813 or Entcl_3814 or Entcl_4032 or Entcl_4034 or Entcl_4035 or Entcl_4036 or Entcl_4038

13. Protein-N(pai)-phosphohistidine:sugar N(pai)-phosphotransferase, EC 2.7.1.69
   2 H(+) + N-acetyl-beta-muramate 6-phosphate + Protein histidine <-> N-acetylmuramate + Protein N(pi)-phospho-L-histidine  (intracellular)
   Genes: Entcl_0051 or Entcl_1337 or Entcl_2602

14. Protein-N(pai)-phosphohistidine:sugar N(pai)-phosphotransferase, EC 2.7.1.69
   2 H(+) + 2-ammonio-2-deoxy-D-glucopyranose 6-phosphate(1-) + Protein histidine <-> 2-ammonio-2-deoxy-D-glucopyranose + Protein N(pi)-phospho-L-histidine  (intracellular)
   Genes: Entcl_3287

15. Protein-N(pai)-phosphohistidine:sugar N(pai)-phosphotransferase, EC 2.7.1.69
   2 H(+) + N-acetyl-D-glucosamine 6-phosphate + Protein histidine <-> N-acetyl-D-glucosamine + Protein N(pi)-phospho-L-histidine  (intracellular)
   Genes: Entcl_3136

16. D-Mannitol:NAD+ 2-oxidoreductase, EC 2.7.1.59
   H(+) + N-acetyl-D-glucosamine 6-phosphate + ADP <-> N-acetyl-D-glucosamine + ATP  (intracellular)
   Genes: Entcl_2673

17. chitobiose N-acetylglucosaminohydrolase, EC 3.2.1.52
   N,N'-diacetylchitobiose + H2O <-> 2 N-acetyl-D-glucosamine  (intracellular)
   Genes: Entcl_2687 or Entcl_3908 or MetaCyc_GH9V_3986_MONOMER

18. D-Mannitol:NAD+ 2-oxidoreductase, EC 3.2.1.14
   H2O + chitin <-> N-acetyl-D-glucosamine + chitin  (intracellular)
   Genes: Entcl_2926

19. [1,4-(N-Acetyl-beta-D-glucosaminyl)]n glycanohydrolase, EC 3.2.1.14
   H2O + chitin <-> N-acetyl-D-glucosaminide + chitin  (intracellular)
   Genes: Entcl_2926

20. ATP:D-mannose 6-phosphotransferase, EC 2.7.1.1, 2.7.1.7
   H(+) + D-mannopyranose 6-phosphate(2-) + ADP <-> D-mannopyranose + ATP  (intracellular)
   Genes: Entcl_1974 or Entcl_1975 or Entcl_1976 or Entcl_3690 or Entcl_3691 or Entcl_3811 or Entcl_3812 or Entcl_3813 or Entcl_3814 or Entcl_4032 or Entcl_4034 or Entcl_4035 or Entcl_4036 or Entcl_4038

21. alpha-D-Glucose 1-phosphate 1,6-phosphomutase, EC 5.4.2.10, 5.4.2.2, 5.4.2.5, 5.4.2.6, 5.4.2.8
   alpha-D-glucose 6-phosphate(2-) <-> alpha-D-glucose 1-phosphate(2-)  (intracellular)
   Genes: Entcl_3127 or MetaCyc_GH9V_3184_MONOMER

22. UTP:alpha-D-glucose-1-phosphate uridylyltransferase, EC 2.7.7.9
   H(+) + diphosphate(3-) + UDP-D-glucose(2-) <-> H(+) + UTP (3-) + alpha-D-glucose 1-phosphate(2-)  (intracellular)
   Genes: Entcl_1648 or Entcl_2069 or MetaCyc_GH9V_2115_MONOMER

23. UDP-glucose:alpha-D-galactose-1-phosphate uridylyltransferase, EC 2.7.7.12
   alpha-D-galactose 1-phosphate(2-) + UDP-D-glucose(2-) <-> alpha-D-glucose 1-phosphate(2-) + UDP-alpha-D-galactose  (intracellular)
   Genes: Entcl_3072 or MetaCyc_GH9V_3124_MONOMER

24. ATP:alpha-D-glucose-1-phosphate adenylyltransferase, EC 2.7.7.27
   H(+) + ATP + alpha-D-glucose 1-phosphate(2-) <-> diphosphate(3-) + ADP-D-glucose  (intracellular)
   Genes: Entcl_0310 or MetaCyc_GH9V_312_MONOMER

25. GTP:alpha-D-mannose-1-phosphate guanylyltransferase, EC 2.7.7.13
   H(+) + GTP + alpha-D-mannose 1-phosphate(2-) <-> diphosphate(3-) + GDP-alpha-D-mannose  (intracellular)
   Genes: Entcl_1641 or MetaCyc_GH9V_1677_MONOMER

26. GDP-mannose 4,6-hydro-lyase (GDP-4-dehydro-6-deoxy-D-mannose-forming), EC 4.2.1.47
   H2O + GDP-4-dehydro-6-deoxy-alpha-D-mannose(2-) <-> GDP-alpha-D-mannose  (intracellular)
   Genes: Entcl_1637 or MetaCyc_GH9V_1673_MONOMER

27. GDP:D-mannose-1-phosphate guanylyltransferase, EC 2.7.7.22
   H(+) + GDP-alpha-D-mannose + phosphate <-> H(+) + GDP(2-) + alpha-D-mannose 1-phosphate(2-)  (intracellular)
   Genes: Entcl_1641

28. D-mannose 6-phosphate 1,6-phosphomutase, EC 5.4.2.8
   alpha-D-mannose 1-phosphate(2-) <-> D-mannopyranose 6-phosphate(2-)  (intracellular)
   Genes: Entcl_1642 or MetaCyc_GH9V_1678_MONOMER

29. D-mannose-6-phosphate aldose-ketose-isomerase, EC 5.3.1.8
   beta-D-fructofuranose 6-phosphate(2-) <-> D-mannopyranose 6-phosphate(2-)  (intracellular)
   Genes: Entcl_2212 or MetaCyc_GH9V_2261_MONOMER

30. UTP:N-acetyl-alpha-D-glucosamine-1-phosphate uridylyltransferase, EC 2.7.7.23
   H(+) + diphosphate(3-) + UDP-N-acetyl-alpha-D-glucosamine(2-) <-> H(+) + UTP (3-) + N-acetyl-alpha-D-glucosamine 1-phosphate(2-)  (intracellular)
   Genes: Entcl_4423 or MetaCyc_GH9V_4532_MONOMER

31. Acetyl-CoA:D-glucosamine-1-phosphate N-acetyltransferase, EC 2.3.1.157
   H(+) + CoA + N-acetyl-alpha-D-glucosamine 1-phosphate(2-) <-> acetyl-CoA(4-) + alpha-D-glucosamine 1-phosphate(1-)  (intracellular)
   Genes: Entcl_4423 or MetaCyc_GH9V_4532_MONOMER

32. acetyl-CoA:D-glucosamine-6-phosphate N-acetyltransferase, EC 2.3.1.4
   H(+) + CoA + N-acetyl-D-glucosamine 6-phosphate <-> acetyl-CoA(4-) + 2-ammonio-2-deoxy-D-glucopyranose 6-phosphate(1-)  (intracellular)
   Genes: Entcl_3138 or Entcl_4299

33. N-Acetyl-D-glucosamine-6-phosphate amidohydrolase, EC 3.5.1.25
   H2O + N-acetyl-D-glucosamine 6-phosphate <-> acetate + 2-ammonio-2-deoxy-D-glucopyranose 6-phosphate(1-)  (intracellular)
   Genes: Entcl_3138 or Entcl_4299 or MetaCyc_GH9V_568_MONOMER or MetaCyc_GH9V_3195_MONOMER or MetaCyc_GH9V_4404_MONOMER

34. D-Glucosamine 1-phosphate 1,6-phosphomutase, EC 5.4.2.10, 5.4.2.2
   alpha-D-glucosamine 1-phosphate(1-) <-> 2-ammonio-2-deoxy-D-glucopyranose 6-phosphate(1-)  (intracellular)
   Genes: Entcl_0520 or MetaCyc_GH9V_528_MONOMER

35. UTP:alpha-D-galactose-1-phosphate uridylyltransferase, EC 2.7.7.10
   H(+) + diphosphate(3-) + UDP-alpha-D-galactose <-> H(+) + UTP (3-) + alpha-D-galactose 1-phosphate(2-)  (intracellular)
   Genes: Entcl_3072

36. ATP:D-galactose 1-phosphotransferase, EC 2.7.1.6
   H(+) + alpha-D-galactose 1-phosphate(2-) + ADP <-> ATP + D-galactopyranose  (intracellular)
   Genes: Entcl_3073

37. UDP-glucose 4-epimerase, EC 5.1.3.2
   UDP-D-glucose(2-) <-> UDP-alpha-D-galactose  (intracellular)
   Genes: Entcl_3071 or MetaCyc_GH9V_3123_MONOMER

38. ATP:alpha-D-glucose 6-phosphotransferase, EC 2.7.1.1, 2.7.1.2
   H(+) + alpha-D-glucose 6-phosphate(2-) + ADP <-> ATP + alpha-D-glucose  (intracellular)
   Genes: Entcl_1357

39. Polyphosphate:D-glucose 6-phosphotransferase, EC 2.7.1.63
   an oligophosphate + alpha-D-glucose <-> an oligophosphate + alpha-D-glucose 6-phosphate(2-)  (intracellular)
   Genes: Entcl_1357

40. ATP:D-fructose 6-phosphotransferase, EC 2.7.1.1, 2.7.1.4
   H(+) + ADP + beta-D-fructofuranose 6-phosphate(2-) <-> beta-D-fructofuranose + ATP  (intracellular)
   Genes: Entcl_3423

41. UDP-glucuronate 4-epimerase, EC 5.1.3.6
   UDP-alpha-D-galacturonate <-> UDP-alpha-D-glucuronate(3-)  (intracellular)
   Genes: Entcl_1666

42. UDP-N-acetyl-D-glucosamine 2-epimerase, EC 3.2.1.-, 3.2.1.183, 5.1.3.14
   H2O + UDP-N-acetyl-alpha-D-glucosamine(2-) <-> H(+) + UDP + N-acetyl-alpha-D-mannosamine  (intracellular)
   Genes: Entcl_1662 or Entcl_4243

43. ATP:N-acyl-D-mannosamine 6-phosphotransferase, EC 2.7.1.59, 2.7.1.60
   H(+) + N-acetyl-D-mannosamine-6-phosphate + ADP <-> ATP + N-acetyl-alpha-D-mannosamine  (intracellular)

44. R07660, EC 2.1.2.13
   H(+) + UDP-4-deoxy-4-formamido-beta-L-arabinose + (6S)-5,6,7,8-tetrahydrofolate <-> UDP-4-amino-4-deoxy-beta-L-arabinose + 10-formyltetrahydrofolate(2-)  (intracellular)
   Genes: Entcl_0249

45. UDP-4-deoxy-4-formamido-L-arabinose:undecaprenyl-phosphate 4-deoxy-4-formamido-L-arabinosyltransferase, EC 2.4.2.-, 2.7.8.30, 2.7.8.-
   UDP-4-deoxy-4-formamido-beta-L-arabinose + ditrans,octacis-undecaprenyl phosphate <-> 4-deoxy-4-formamido-alpha-L-arabinopyranosyl di-trans,octa-cis-undecaprenyl phosphate + UDP  (intracellular)
   Genes: Entcl_0248

46. UDP-N-acetyl-D-glucosamine 2-epimerase, EC 5.1.3.14
   UDP-N-acetyl-alpha-D-glucosamine(2-) <-> UDP-N-acetyl-alpha-D-mannosamine  (intracellular)
   Genes: Entcl_1662 or Entcl_4243 or MetaCyc_GH9V_1698_MONOMER or MetaCyc_GH9V_4341_MONOMER

47. Phosphoenolpyruvate:UDP-N-acetyl-D-glucosamine 1-carboxyvinyl-transferase, EC 2.5.1.7
   UDP-N-acetyl-alpha-D-glucosamine(2-) + phosphoenolpyruvate <-> UDP-N-acetyl-3-O-(1-carboxylatovinyl)-alpha-D-glucosamine + phosphate  (intracellular)
   Genes: Entcl_0507 or MetaCyc_GH9V_515_MONOMER

48. N-Acetyl-D-glucosamine 6-phosphate 2-epimerase, EC 5.1.3.9
   N-acetyl-D-glucosamine 6-phosphate <-> N-acetyl-D-mannosamine-6-phosphate  (intracellular)
   Genes: Entcl_0939 or MetaCyc_GH9V_957_MONOMER

49. N-acetylmuramate 6-phosphate hydro-lyase (N-acetyl-D-glucosamine 6-phosphate forming), EC 4.2.1.126
   (R)-lactate + N-acetyl-D-glucosamine 6-phosphate <-> N-acetyl-beta-muramate 6-phosphate + H2O  (intracellular)
   Genes: Entcl_0052